Cofactor biosynthesis: Vitamin B6 in an organism or community that the file does not name
Subsystem of iSynCJ816 (hongzhonglu/AlphaGEM), a genome-scale metabolic model of an organism or community that the file does not name. It holds 3 reactions and 2 genes.
The model file names no subsystems; reactions are grouped by the subsystem or pathway that their identifiers have in BiGG, VMH, KEGG or MetaCyc, so a group may be only a fragment of its pathway.

- NAD+ + O-Phospho-4-hydroxy-L-threonine -> 2-Amino-3-phosphonopropanoate + H+ + NADH in the cytosol. 4-hydroxythreonine-4-phosphate dehydrogenase, encoded by SYNPCC7942_RS04160.
- 2-Amino-3-phosphonopropanoate + H+ -> 3-Amino-2-oxopropyl phosphate + CO2 in the cytosol. 2-Amino-3-oxo-4-phosphonooxybutyrate decarboxylation (spontaneous), no gene assigned.
- 3-Amino-2-oxopropyl phosphate + 1-deoxy-D-xylulose 5-phosphate <-> 2 H2O + H+ + Pyridoxine 5'-phosphate + Phosphate in the cytosol. Pyridoxine 5'-phosphate synthase, encoded by SYNPCC7942_RS06115.

Genes: SYNPCC7942_RS06115, SYNPCC7942_RS04160